Cell wall biosynthesis in Staphylococcus aureus subsp aureus str Newman
Subsystem of AGORA2 Staphylococcus aureus subsp aureus str Newman, a genome-scale metabolic model of Staphylococcus aureus subsp aureus str Newman, version 2.01. It holds 74 reactions and 32 genes.

1. CDP-glycerol polyglycerophosphate glycerophosphotransferase
   N-Acetyl-beta-D-mannosaminyl-1,4-N-acetyl-D- glucosaminyldiphosphoundecaprenol + 45 CDPglycerol <=> 45 CMP + 45 H+ + Prenol-45n teichoic acid  (cytosol)
   Genes: unknown gene and CNH35_RS03590

2. D-alanine-polyphosphoribitol ligase
   45 D-alanine + 45 ATP + Prenol-45n teichoic acid => 45 AMP + 45 H2O + 45 Diphosphate + Prenol-45n teichoic acid-alanine substituted  (cytosol)
   Genes: CNH35_RS04695 and CNH35_RS04690 and CNH35_RS04685 and CNH35_RS04680

3. Teichoic acid D-alanine substituted export
   Peptidoglycan polymer (n-1 subunits) + Prenol-45n teichoic acid-alanine substituted <=> glycerol teichoic acid (n=45), linked, D-ala substituted + Undecaprenyl phosphate  (cytosol)
   Genes: (CNH35_RS03580 or CNH35_RS10290) and (CNH35_RS03585 or CNH35_RS10285)

4. UDP-N-acetylglucosamine:undecaprenylphosphate N-acetylglucosamine -1-phosphate transferase, EC 2.7.8.33
   UDP-N-acetyl-alpha-D-glucosamine(2-) + Undecaprenyl phosphate => UMP + Undecaprenyl diphospho N-acetyl-glucosamine  (cytosol)
   Genes: CNH35_RS04175

5. Minor teichoic acid synthesis (n=30)
   H2O + 30 UDP-N-acetyl-D-galactosamine(2-) + 30 UDPglucose <=> minor teichoic acid (acetylgalactosamine glucose phosphate, n=30) + 30 UDP + 30 UMP  (cytosol)

6. teichuronic acid n=45 unlinked GalNAc-GlcA repeated
   45 UDP-N-acetyl-D-galactosamine(2-) + 45 UDP-D-glucuronate <=> 45 H+ + teichuronic acid (GlcA + GalNac, 45 repeating unit) + 45 UDP + 45 UMP  (cytosol)
   Genes: unknown genes and CNH35_RS00445

7. phospho-N-acetylmuramoyl-pentapeptide-transferase (gamma-glutamate), EC 2.7.8.13
   UDP-N-acetylmuramoyl-L-alanyl-gamma-D-glutamyl-L-lysyl-D-alanyl-D-alanine + Undecaprenyl phosphate => Undecaprenyl-diphospho-N-acetylmuramoyl-L-alanyl-gamma-D-glutamyl-L-lysyl-D-alanyl-D-alanine + UMP  (cytosol)
   Genes: CNH35_RS06330

8. UDP-N-acetylglucosamine-N-acetylmuramyl-(pentapeptide)pyrophosphoryl-undecaprenol N-acetylglucosamine transferase, EC 2.4.1.227
   Undecaprenyl-diphospho-N-acetylmuramoyl-L-alanyl-gamma-D-glutamyl-L-lysyl-D-alanyl-D-alanine + UDP-N-acetyl-alpha-D-glucosamine(2-) => H+ + Undecaprenyl-diphospho-N-acetylmuramoyl-(N-acetylglucosamine)-L-alanyl-gamma-D-glutamyl-L-lysyl-D-alanyl-D-alanine + UDP  (cytosol)
   Genes: CNH35_RS07645

9. glutamine synthetase (uaaGgla), EC 6.3.1.2
   ATP + Ammonium + Undecaprenyl-diphospho-N-acetylmuramoyl-(N-acetylglucosamine)-L-alanyl-gamma-D-glutamyl-L-lysyl-D-alanyl-D-alanine => ADP + H+ + phosphate + Undecaprenyl-diphospho-N-acetylmuramoyl-(N-acetylglucosamine)-L-alanyl-D-isoglutaminyl-L-lysyl-D-alanyl-D-alanine  (cytosol)
   Genes: CNH35_RS06990

10. phospho-N-acetylmuramoyl-pentapeptide-transferase (meso-2,6-diaminopimelate), EC 2.7.8.13
   Undecaprenyl phosphate + UDP-N-acetylmuramoyl-L-alanyl-D-glutamyl-meso-2,6-diaminopimeloyl-D-alanyl-D-alanine => Undecaprenyl-diphospho-N-acetylmuramoyl-L-alanyl-D-glutamyl-meso-2,6-diaminopimeloyl-D-alanyl-D-alanine + UMP  (cytosol)
   Genes: CNH35_RS06330

11. UDP-N-acetylglucosamine-N-acetylmuramyl-(pentapeptide)pyrophosphoryl-undecaprenol N-acetylglucosamine transferase, EC 2.4.1.227
   UDP-N-acetyl-alpha-D-glucosamine(2-) + Undecaprenyl-diphospho-N-acetylmuramoyl-L-alanyl-D-glutamyl-meso-2,6-diaminopimeloyl-D-alanyl-D-alanine => H+ + Undecaprenyl-diphospho-N-acetylmuramoyl-(N-acetylglucosamine)-L-ala-D-glu-meso-2,6-diaminopimeloyl-D-ala-D-ala + UDP  (cytosol)
   Genes: CNH35_RS07645

12. glutamine synthetase (uaagmda), EC 6.3.1.2
   ATP + Ammonium + Undecaprenyl-diphospho-N-acetylmuramoyl-(N-acetylglucosamine)-L-ala-D-glu-meso-2,6-diaminopimeloyl-D-ala-D-ala => ADP + H+ + phosphate + Undecaprenyl-diphospho-N-acetylmuramoyl-(N-acetylglucosamine)-L-alanyl-D-glutaminyl-meso-2,6-diaminopimeloyl-D-alanyl-D-alanine  (cytosol)
   Genes: CNH35_RS06990

13. Peptidoglycan subunit synthesis
   Peptidoglycan polymer (n-1 subunits) + H+ + Undecaprenyl-diphospho-N-acetylmuramoyl-(N-acetylglucosamine)-L-ala-D-glu-meso-2,6-diaminopimeloyl-D-ala-D-ala => Peptidoglycan polymer (n subunits) + CO2 + Undecaprenyl diphosphate  (cytosol)
   Genes: CNH35_RS09260 or CNH35_RS07815

14. undecaprenyl-diphosphatase, EC 3.6.1.27
   H2O + Undecaprenyl diphosphate => H+ + phosphate + Undecaprenyl phosphate  (cytosol)
   Genes: CNH35_RS03825

15. Teichoic acid glucose substituted export
   Peptidoglycan polymer (n-1 subunits) + Prenol-45n teichoic acid-glucose substituted <=> glycerol teichoic acid (n=45), linked, glucose substituted + Undecaprenyl phosphate  (cytosol)
   Genes: (CNH35_RS03580 or CNH35_RS10290) and (CNH35_RS10285 or CNH35_RS03585)

16. Teichoic acid unsubstituted export
   Peptidoglycan polymer (n-1 subunits) + Prenol-45n teichoic acid <=> glycerol teichoic acid (n=45), linked, unsubstituted + Undecaprenyl phosphate  (cytosol)
   Genes: (CNH35_RS10285 or CNH35_RS03585) and (CNH35_RS03580 or CNH35_RS10290)

17. Polyglycerol-phosphate alpha-glucosyltransferase
   Prenol-45n teichoic acid + 45 UDPglucose <=> 45 H+ + Prenol-45n teichoic acid-glucose substituted + 45 UDP  (cytosol)
   Genes: CNH35_RS05215 or CNH35_RS03145 or CNH35_RS03150

18. glucosamine-1-phosphate N-acetyltransferase, EC 2.3.1.157
   Acetyl-CoA + D-Glucosamine 1-phosphate => N-Acetyl-D-glucosamine 1-phosphate + CoA + H+  (cytosol)
   Genes: 426430.8.507_5_4.peg

19. glutamine synthetase (uaaAgld), EC 6.3.1.2
   ATP + Ammonium + Undecaprenyl-diphospho-N-acetylmuramoyl-(N-acetylglucosamine)-L-alanyl-D-glutamyl-L-lysyl-D-alanyl-D-alanine => ADP + H+ + phosphate + Undecaprenyl-diphospho-N-acetylmuramoyl-(N-acetylglucosamine)-L-alanyl-D-glutaminyl-L-lysyl-D-alanyl-D-alanine  (cytosol)
   Genes: CNH35_RS06990

20. Hexadecanoyl(palmitoyl)-glycerol-3-phosphate O-acyltransferase
   Glycerol 3-phosphate + fa6coa,Iso-C16:0 CoA Isohexadecanoyl-CoA <=> 1-hexadecanoyl-sn-glycerol 3-phosphate + CoA  (cytosol)
   Genes: CNH35_RS06570 and CNH35_RS07300

21. isoheptadecanoyl-UDP-glucosyltransferase (monoglucosyl)
   1,2-Diisoheptadecanoyl-sn-glycerol + UDPglucose <=> H+ + Monoglucosyl-1,2 diisoheptadecanoylglycerol + UDP  (cytosol)
   Genes: CNH35_RS05100

22. isoheptadecanoyl-UDP-glucosyltransferase (diglucosyl)
   Monoglucosyl-1,2 diisoheptadecanoylglycerol + UDPglucose <=> Diglucosyl-1,2 diisoheptadecanoylglycerol + H+ + UDP  (cytosol)
   Genes: CNH35_RS05100

23. isoheptadecanoyl-lipoteichoic acid synthesis (n=24), linked, unsubstituted, EC 2.7.8.12
   24 CDPglycerol + Diglucosyl-1,2 diisoheptadecanoylglycerol <=> 24 CMP + 24 H+ + Isoheptadecanoyllipoteichoic acid (n=24), linked, unsubstituted  (cytosol)

24. Isoheptadecanoyl-lipoteichoic acid synthesis n=24 linked glucose substituted
   Isoheptadecanoyllipoteichoic acid (n=24), linked, unsubstituted + 24 UDPglucose <=> 24 H+ + Isoheptadecanoyllipoteichoic acid (n=24), linked, glucose substituted + 24 UDP  (cytosol)
   Genes: CNH35_RS03145 or CNH35_RS05215 or CNH35_RS03150

25. Isoheptadecanoyl-lipoteichoic acid synthesis n=24 unlinked D-alanine substituted
   24 D-alanine + 24 ATP + Isoheptadecanoyllipoteichoic acid (n=24), linked, unsubstituted => 24 AMP + 24 H2O + Isoheptadecanoyllipoteichoic acid (n=24), linked, D-alanine substituted + 24 Diphosphate  (cytosol)
   Genes: CNH35_RS04695

26. isoheptadecanoyl-lipoteichoic acid synthesis (n=24), linked, N-acetylglucosamine substituted, EC 2.7.8.-
   Isoheptadecanoyllipoteichoic acid (n=24), linked, unsubstituted + 24 UDP-N-acetyl-alpha-D-glucosamine(2-) <=> 24 H+ + Isoheptadecanoyllipoteichoic acid (n=24), linked, N-acetyl-D-glucosamine + 24 UDP  (cytosol)
   Genes: CNH35_RS04175

27. isopentadecanoyl-UDP-glucosyltransferase (monoglucosyl)
   1,2-Diisopentadecanoyl-sn-glycerol + UDPglucose <=> H+ + Monoglucosyl-1,2 diisopentadecanoylglycerol + UDP  (cytosol)
   Genes: CNH35_RS05100

28. isopentadecanoyl-UDP-glucosyltransferase (diglucosyl)
   Monoglucosyl-1,2 diisopentadecanoylglycerol + UDPglucose <=> Diglucosyl-1,2 diisopentadecanoylglycerol + H+ + UDP  (cytosol)
   Genes: CNH35_RS05100

29. isotetradecanoyl-UDP-glucosyltransferase (monoglucosyl)
   1,2-Diisotetradecanoyl-sn-glycerol + UDPglucose <=> H+ + Monoglucosyl-1,2 diisotetradecanoylglycerol + UDP  (cytosol)
   Genes: CNH35_RS05100

30. isotetradecanoyl-UDP-glucosyltransferase (diglucosyl)
   Monoglucosyl-1,2 diisotetradecanoylglycerol + UDPglucose <=> Diglucosyl-1,2 diisotetradecanoylglycerol + H+ + UDP  (cytosol)
   Genes: CNH35_RS05100

31. isohexadecanoyl-UDP-glucosyltransferase (monoglucosyl)
   1,2-Diisohexadecanoyl-sn-glycerol + UDPglucose <=> H+ + Monoglucosyl-1,2 diisohexadecanoylglycerol + UDP  (cytosol)
   Genes: CNH35_RS05100

32. isohexadecanoyl-UDP-glucosyltransferase (diglucosyl)
   Monoglucosyl-1,2 diisohexadecanoylglycerol + UDPglucose <=> Diglucosyl-1,2 diisohexadecanoylglycerol + H+ + UDP  (cytosol)
   Genes: CNH35_RS05100

33. Myristoyl-UDP-glucosyltransferase monoglucosyl
   1,2-Diacyl-sn-glycerol (ditetradecanoyl, n-C14:0) + UDPglucose <=> H+ + Monoglucosyl-1,2 dimyristoylglycerol + UDP  (cytosol)
   Genes: CNH35_RS05100

34. Myristoyl-UDP-glucosyltransferase diglucosyl
   Monoglucosyl-1,2 dimyristoylglycerol + UDPglucose <=> Diglucosyl-1,2 dimyristoylglycerol + H+ + UDP  (cytosol)
   Genes: CNH35_RS05100

35. phosphoglucosamine mutase, EC 5.4.2.10
   D-Glucosamine 1-phosphate <=> D-Glucosamine 6-phosphate  (cytosol)
   Genes: 426430.8.2248_3.peg or 426430.8.2595_3.peg

36. Palmitoyl-UDP-glucosyltransferase monoglucosyl
   1,2-Diacyl-sn-glycerol (dihexadecanoyl, n-C16:0) + UDPglucose <=> H+ + Monoglucosyl-1,2 dipalmitoylglycerol + UDP  (cytosol)
   Genes: CNH35_RS05100

37. Palmitoyl-UDP-glucosyltransferase diglucosyl
   Monoglucosyl-1,2 dipalmitoylglycerol + UDPglucose <=> Diglucosyl-1,2 dipalmitoylglycerol + H+ + UDP  (cytosol)
   Genes: CNH35_RS05100

38. Stearoyl-glycerol-3-phosphate O-acyltransferase
   Glycerol 3-phosphate + Stearoyl-CoA (n-C18:0CoA) => 1-octadecanoyl-sn-glycerol 3-phosphate + CoA  (cytosol)
   Genes: CNH35_RS07300 and CNH35_RS06570

39. Stearoyl-UDP-glucosyltransferase monoglucosyl
   1,2-Diacyl-sn-glycerol (dioctadecanoyl, n-C18:0) + UDPglucose => H+ + Monoglucosyl-1,2 distearoylglycerol + UDP  (cytosol)
   Genes: CNH35_RS05100

40. Stearoyl-UDP-glucosyltransferase diglucosyl
   Monoglucosyl-1,2 distearoylglycerol + UDPglucose => Diglucosyl-1,2 distearoylglycerol + H+ + UDP  (cytosol)
   Genes: CNH35_RS05100

41. stearoyl-lipoteichoic acid synthesis (n=24), linked, unsubstituted, EC 2.7.8.12
   24 CDPglycerol + Diglucosyl-1,2 distearoylglycerol <=> 24 CMP + 24 H+ + Stearoyllipoteichoic acid (n=24), linked, unsubstituted  (cytosol)

42. Stearoyl-lipoteichoic acsd synthesis n=24 linked glucose substituted
   Stearoyllipoteichoic acid (n=24), linked, unsubstituted + 24 UDPglucose <=> 24 H+ + Stearoyllipoteichoic acid (n=24), linked, glucose substituted + 24 UDP  (cytosol)
   Genes: CNH35_RS05215 or CNH35_RS03145 or CNH35_RS03150

43. Stearoyl-lipoteichoic acid synthesis n=24 unlinked D-alanine substituted
   24 D-alanine + 24 ATP + Stearoyllipoteichoic acid (n=24), linked, unsubstituted => 24 AMP + 24 H2O + 24 Diphosphate + Stearoyllipoteichoic acid (n=24), linked, D-alanine substituted  (cytosol)
   Genes: CNH35_RS04695

44. stearoyl-lipoteichoic acid synthesis (n=24), linked, N-acetylglucosamine substituted, EC 2.7.8.-
   Stearoyllipoteichoic acid (n=24), linked, unsubstituted + 24 UDP-N-acetyl-alpha-D-glucosamine(2-) <=> 24 H+ + Stearoyllipoteichoic acid (n=24), linked, N-acetyl-D-glucosamine + 24 UDP  (cytosol)
   Genes: CNH35_RS04175

45. Tetradecanoyl-CoA(myristoyl)-glycerol-3-phosphate O-acyltransferase
   Glycerol 3-phosphate + Tetradecanoyl-CoA (n-C14:0CoA) <=> 1-tetradecanoyl-sn-glycerol 3-phosphate + CoA  (cytosol)
   Genes: CNH35_RS07300 and CNH35_RS06570

46. anteisoheptadecanoyl-lipoteichoic acid synthesis (n=24), linked, unsubstituted, EC 2.7.8.12
   24 CDPglycerol + Diglucosyl-1,2 dianteisoheptadecanoylglycerol <=> Anteisoheptadecanoyllipoteichoic acid (n=24), linked, unsubstituted + 24 CMP + 24 H+  (cytosol)

47. Anteisoheptadecanoyl-lipoteichoic acid synthesis n=24 linked glucose substituted
   Anteisoheptadecanoyllipoteichoic acid (n=24), linked, unsubstituted + 24 UDPglucose <=> Anteisoheptadecanoyllipoteichoic acid (n=24), linked, glucose substituted + 24 H+ + 24 UDP  (cytosol)
   Genes: CNH35_RS03150 or CNH35_RS03145 or CNH35_RS05215

48. Anteisoheptadecanoyl-lipoteichoic acid synthesis n=24 unlinked D-alanine substituted
   Anteisoheptadecanoyllipoteichoic acid (n=24), linked, unsubstituted + 24 D-alanine + 24 ATP => Anteisoheptadecanoyllipoteichoic acid (n=24), linked, D-alanine substituted + 24 AMP + 24 H2O + 24 Diphosphate  (cytosol)
   Genes: CNH35_RS04695

49. anteisoheptadecanoyl-lipoteichoic acid synthesis (n=24), linked, N-acetylglucosamine substituted, EC 2.7.8.-
   Anteisoheptadecanoyllipoteichoic acid (n=24), linked, unsubstituted + 24 UDP-N-acetyl-alpha-D-glucosamine(2-) <=> Anteisoheptadecanoyllipoteichoic acid (n=24), linked, N-acetyl-D-glucosamine + 24 H+ + 24 UDP  (cytosol)
   Genes: CNH35_RS04175

50. Myristoyl-lipoteichoic acid synthesis n=24 linked glucose substituted
   Myristoyllipoteichoic acid (n=24), linked, unsubstituted + 24 UDPglucose <=> 24 H+ + Myristoyllipoteichoic acid (n=24), linked, glucose substituted + 24 UDP  (cytosol)
   Genes: CNH35_RS05215 or CNH35_RS03145 or CNH35_RS03150

51. Palmitoyl-lipoteichoic acid synthesis n=24 linked glucose substituted
   Palmitoyllipoteichoic acid (n=24), linked, unsubstituted + 24 UDPglucose <=> 24 H+ + Palmitoyllipoteichoic acid (n=24), linked, glucose substituted + 24 UDP  (cytosol)
   Genes: CNH35_RS03145 or CNH35_RS05215 or CNH35_RS03150

52. Anteisopentadecanoyl-lipoteichoic acid synthesis n=24 linked glucose substituted
   Anteisopentadecanoyllipoteichoic acid (n=24), linked, unsubstituted + 24 UDPglucose <=> Anteisopentadecanoyllipoteichoic acid (n=24), linked, glucose substituted + 24 H+ + 24 UDP  (cytosol)
   Genes: CNH35_RS03150 or CNH35_RS05215 or CNH35_RS03145

53. Isotetradecanoyl-lipoteichoic acid synthesis n=24 linked glucose substituted
   Isotetradecanoyllipoteichoic acid (n=24), linked, unsubstituted + 24 UDPglucose <=> 24 H+ + Isotetradecanoyllipoteichoic acid (n=24), linked, glucose substituted + 24 UDP  (cytosol)
   Genes: CNH35_RS03150 or CNH35_RS03145 or CNH35_RS05215

54. Isopentadecanoyl-lipoteichoic acid synthesis n=24 linked glucose substituted
   Isopentadecanoyllipoteichoic acid (n=24), linked, unsubstituted + 24 UDPglucose <=> 24 H+ + Isopentadecanoyllipoteichoic acid (n=24), linked, glucose substituted + 24 UDP  (cytosol)
   Genes: CNH35_RS03150 or CNH35_RS03145 or CNH35_RS05215

55. Isohexadecanoyl-lipoteichoic acid synthesis n=24 linked glucose substituted
   Isohexadecanoyllipoteichoic acid (n=24), linked, unsubstituted + 24 UDPglucose <=> 24 H+ + Isohexadecanoyllipoteichoic acid (n=24), linked, glucose substituted + 24 UDP  (cytosol)
   Genes: CNH35_RS05215 or CNH35_RS03145 or CNH35_RS03150

56. Myristoyl-lipoteichoic acid synthesis n=24 unlinked D-alanine substituted
   24 D-alanine + 24 ATP + Myristoyllipoteichoic acid (n=24), linked, unsubstituted => 24 AMP + 24 H2O + Myristoyllipoteichoic acid (n=24), linked, D-alanine substituted + 24 Diphosphate  (cytosol)
   Genes: CNH35_RS04695

57. Palmitoyl-lipoteichoic acid synthesis n=24 unlinked D-alanine substituted
   24 D-alanine + 24 ATP + Palmitoyllipoteichoic acid (n=24), linked, unsubstituted => 24 AMP + 24 H2O + Palmitoyllipoteichoic acid (n=24), linked, D-alanine substituted + 24 Diphosphate  (cytosol)
   Genes: CNH35_RS04695

58. Anteisopentadecanoyl-lipoteichoic acid synthesis n=24 unlinked D-alanine substituted
   Anteisopentadecanoyllipoteichoic acid (n=24), linked, unsubstituted + 24 D-alanine + 24 ATP => Anteisopentadecanoyllipoteichoic acid (n=24), linked, D-alanine substituted + 24 AMP + 24 H2O + 24 Diphosphate  (cytosol)
   Genes: CNH35_RS04695

59. Isotetradecanoyl-lipoteichoic acid synthesis n=24 unlinked D-alanine substituted
   24 D-alanine + 24 ATP + Isotetradecanoyllipoteichoic acid (n=24), linked, unsubstituted => 24 AMP + 24 H2O + Isotetradecanoyllipoteichoic acid (n=24), linked, D-alanine substituted + 24 Diphosphate  (cytosol)
   Genes: CNH35_RS04695

60. Isopentadecanoyl-lipoteichoic acid synthesis n=24 unlinked D-alanine substituted
   24 D-alanine + 24 ATP + Isopentadecanoyllipoteichoic acid (n=24), linked, unsubstituted => 24 AMP + 24 H2O + Isopentadecanoyllipoteichoic acid (n=24), linked, D-alanine substituted + 24 Diphosphate  (cytosol)
   Genes: CNH35_RS04695

61. Isohexadecanoyl-lipoteichoic acid synthesis n=24 unlinked D-alanine substituted
   24 D-alanine + 24 ATP + Isohexadecanoyllipoteichoic acid (n=24), linked, unsubstituted => 24 AMP + 24 H2O + Isohexadecanoyllipoteichoic acid (n=24), linked, D-alanine substituted + 24 Diphosphate  (cytosol)
   Genes: CNH35_RS04695

62. myristoyl-lipoteichoic acid synthesis (n=24), linked, N-acetylglucosamine substituted, EC 2.7.8.-
   Myristoyllipoteichoic acid (n=24), linked, unsubstituted + 24 UDP-N-acetyl-alpha-D-glucosamine(2-) <=> 24 H+ + Myristoyllipoteichoic acid (n=24), linked, N-acetyl-D-glucosamine + 24 UDP  (cytosol)
   Genes: CNH35_RS04175

63. palmitoyl-lipoteichoic acid synthesis (n=24), linked, N-acetylglucosamine substituted, EC 2.7.8.-
   Palmitoyllipoteichoic acid (n=24), linked, unsubstituted + 24 UDP-N-acetyl-alpha-D-glucosamine(2-) <=> 24 H+ + Palmitoyllipoteichoic acid (n=24), linked, N-acetyl-D-glucosamine + 24 UDP  (cytosol)
   Genes: CNH35_RS04175

64. anteisopentadecanoyl-lipoteichoic acid synthesis (n=24), linked, N-acetylglucosamine substituted, EC 2.7.8.-
   Anteisopentadecanoyllipoteichoic acid (n=24), linked, unsubstituted + 24 UDP-N-acetyl-alpha-D-glucosamine(2-) <=> Anteisopentadecanoyllipoteichoic acid (n=24), linked, N-acetyl-D-glucosamine + 24 H+ + 24 UDP  (cytosol)
   Genes: CNH35_RS04175

65. isotetradecanoyl-lipoteichoic acid synthesis (n=24), linked, N-acetylglucosamine substituted, EC 2.7.8.-
   Isotetradecanoyllipoteichoic acid (n=24), linked, unsubstituted + 24 UDP-N-acetyl-alpha-D-glucosamine(2-) <=> 24 H+ + Isotetradecanoyllipoteichoic acid (n=24), linked, N-acetyl-D-glucosamine + 24 UDP  (cytosol)
   Genes: CNH35_RS04175

66. isopentadecanoyl-lipoteichoic acid synthesis (n=24), linked, N-acetylglucosamine substituted, EC 2.7.8.-
   Isopentadecanoyllipoteichoic acid (n=24), linked, unsubstituted + 24 UDP-N-acetyl-alpha-D-glucosamine(2-) <=> 24 H+ + Isopentadecanoyllipoteichoic acid (n=24), linked, N-acetyl-D-glucosamine + 24 UDP  (cytosol)
   Genes: CNH35_RS04175

67. isohexadecanoyl-lipoteichoic acid synthesis (n=24), linked, N-acetylglucosamine substituted, EC 2.7.8.-
   Isohexadecanoyllipoteichoic acid (n=24), linked, unsubstituted + 24 UDP-N-acetyl-alpha-D-glucosamine(2-) <=> 24 H+ + Isohexadecanoyllipoteichoic acid (n=24), linked, N-acetyl-D-glucosamine + 24 UDP  (cytosol)
   Genes: CNH35_RS04175

68. UDP-N-acetylenolpyruvoylglucosamine reductase, EC 1.1.1.158
   H+ + NADPH + UDP-N-acetyl-3-O-(1-carboxyvinyl)-D-glucosamine => NADP+ + UDP-N-acetylmuramate  (cytosol)
   Genes: CNH35_RS04130

69. UDP-N-acetylmuramoyl-L-alanine synthetase, EC 6.3.2.8
   L-alanine + ATP + UDP-N-acetylmuramate => ADP + H+ + phosphate + UDP-N-acetylmuramoyl-L-alanine  (cytosol)
   Genes: CNH35_RS09330

70. UDP-N-acetylmuramoyl-L-alanyl-D-glutamate synthetase, EC 6.3.2.9
   ATP + D-Glutamate + UDP-N-acetylmuramoyl-L-alanine => ADP + H+ + phosphate + UDP-N-acetylmuramoyl-L-alanyl-D-glutamate  (cytosol)
   Genes: CNH35_RS06335

71. UDP-N-acetylmuramoyl-L-alanyl-D-glutamyl-meso-2,6-diaminopimelate synthetase, EC 6.3.2.13
   meso-2,6-Diaminoheptanedioate + ATP + UDP-N-acetylmuramoyl-L-alanyl-D-glutamate => ADP + H+ + phosphate + UDP-N-acetylmuramoyl-L-alanyl-D-gamma-glutamyl-meso-2,6-diaminopimelate  (cytosol)

72. UDP-N-acetylmuramoyl-L-alanyl-D-glutamyl-meso-2,6-diaminopimeloyl-D-alanyl-D-alanine synthetase, EC 6.3.2.15
   D-Alanyl-D-alanine + ATP + UDP-N-acetylmuramoyl-L-alanyl-D-gamma-glutamyl-meso-2,6-diaminopimelate => ADP + H+ + phosphate + UDP-N-acetylmuramoyl-L-alanyl-D-glutamyl-meso-2,6-diaminopimeloyl-D-alanyl-D-alanine  (cytosol)

73. Undecaprenyl diphosphate synthase, EC 2.5.1.31
   Farnesyl diphosphate + 8 Isopentenyl diphosphate => 8 Diphosphate + Undecaprenyl diphosphate  (cytosol)
   Genes: CNH35_RS06740

74. URFGTT, EC 2.1.1.-
   2-Octaprenyl-6-methoxy-1,4-benzoquinone + S-Adenosyl-L-methionine => 2-Octaprenyl-3-methyl-6-methoxy-1,4-benzoquinone + S-Adenosyl-L-homocysteine + H+  (cytosol)
   Genes: 426430.8.1501_13.peg or 426430.8.215_13.peg